Purine and Pyrimidine Biosynthesis in an organism or community that the file does not name
Subsystem of ZS_bin_9_pep (JianfengLiu1/Biohydrogen_GEMs_iMeta), a genome-scale metabolic model of an organism or community that the file does not name. It holds 22 reactions and 18 genes.
The model file names no subsystems; reactions are grouped by the subsystem or pathway that their identifiers have in BiGG, VMH, KEGG or MetaCyc, so a group may be only a fragment of its pathway.

1. Adenylosuccinate synthase, EC 6.3.4.4
   L-Aspartate + GTP + IMP -> N6-(1,2-Dicarboxyethyl)-AMP + GDP + 2 H+ + Phosphate  (cytosol)
   Genes: ZS_bin_9_GM000177

2. Adenylsuccinate lyase, EC 4.3.2.2
   N6-(1,2-Dicarboxyethyl)-AMP <-> AMP + Fumarate  (cytosol)
   Genes: ZS_bin_9_GM000872

3. Adenylosuccinate lyase, EC 4.3.2.2
   (S)-2-[5-Amino-1-(5-phospho-D-ribosyl)imidazole-4-carboxamido]succinate <-> 5-Amino-1-(5-Phospho-D-ribosyl)imidazole-4-carboxamide + Fumarate  (cytosol)
   Genes: ZS_bin_9_GM000872

4. Phosphoribosylaminoimidazolecarboxamide formyltransferase, EC 2.1.2.3
   10-Formyltetrahydrofolate + 5-Amino-1-(5-Phospho-D-ribosyl)imidazole-4-carboxamide <-> 5-Formamido-1-(5-phospho-D-ribosyl)imidazole-4-carboxamide + 5,6,7,8-Tetrahydrofolate  (cytosol)
   Genes: ZS_bin_9_GM001331

5. IMP cyclohydrolase, EC 2.1.2.3, 3.5.4.10
   H2O + IMP <-> 5-Formamido-1-(5-phospho-D-ribosyl)imidazole-4-carboxamide  (cytosol)
   Genes: ZS_bin_9_GM001331

6. Phosphoribosylglycinamide formyltransferase, EC 2.1.2.2
   10-Formyltetrahydrofolate + N1-(5-Phospho-D-ribosyl)glycinamide <-> N2-Formyl-N1-(5-phospho-D-ribosyl)glycinamide + H+ + 5,6,7,8-Tetrahydrofolate  (cytosol)
   Genes: ZS_bin_9_GM000769

7. Phosphoribosylformylglycinamidine synthase, EC 6.3.5.3
   ATP + N2-Formyl-N1-(5-phospho-D-ribosyl)glycinamide + L-Glutamine + H2O -> ADP + 2-(Formamido)-N1-(5-phospho-D-ribosyl)acetamidine + L-Glutamate + 2 H+ + Phosphate  (cytosol)
   Genes: ZS_bin_9_GM000367

8. Aspartate carbamoyltransferase, EC 2.1.3.2
   L-Aspartate + Carbamoyl phosphate -> N-Carbamoyl-L-aspartate + H+ + Phosphate  (cytosol)
   Genes: ZS_bin_9_GM000503 or (ZS_bin_9_GM000503 and ZS_bin_9_GM000504)

9. Dihydroorotase, EC 3.5.2.3
   (S)-Dihydroorotate + H2O <-> N-Carbamoyl-L-aspartate + H+  (cytosol)
   Genes: ZS_bin_9_GM001073

10. CTP synthase (glutamine), EC 6.3.4.2
   ATP + L-Glutamine + H2O + UTP -> ADP + CTP + L-Glutamate + 2 H+ + Phosphate  (cytosol)
   Genes: ZS_bin_9_GM000100

11. Dihydroorotic acid (menaquinone-8)
   (S)-Dihydroorotate + Menaquinone 8 -> Menaquinol 8 + Orotate  (cytosol)
   Genes: ZS_bin_9_GM001828 and ZS_bin_9_GM001829

12. Orotate phosphoribosyltransferase, EC 2.4.2.10
   Orotidine 5'-phosphate + Diphosphate <-> Orotate + 5-Phospho-alpha-D-ribose 1-diphosphate  (cytosol)
   Genes: ZS_bin_9_GM000422

13. Glutamine phosphoribosyldiphosphate amidotransferase, EC 2.4.2.14
   L-Glutamine + H2O + 5-Phospho-alpha-D-ribose 1-diphosphate -> L-Glutamate + Diphosphate + 5-Phospho-beta-D-ribosylamine  (cytosol)

14. Phosphoribosylglycinamide synthase, EC 6.3.4.13
   ATP + Glycine + 5-Phospho-beta-D-ribosylamine <-> ADP + N1-(5-Phospho-D-ribosyl)glycinamide + H+ + Phosphate  (cytosol)
   Genes: ZS_bin_9_GM001530

15. Dihydoorotic acid dehydrogenase  irreversible, EC 1.3.99.11
   (S)-Dihydroorotate + O2 -> Hydrogen peroxide + Orotate  (cytosol)
   Genes: ZS_bin_9_GM001828

16. IMP dehydrogenase, EC 1.1.1.205
   H2O + IMP + NAD+ -> H+ + NADH + Xanthosine 5'-phosphate  (cytosol)
   Genes: ZS_bin_9_GM000743

17. GMP synthase, EC 6.3.5.2
   ATP + Ammonium + Xanthosine 5'-phosphate -> AMP + GMP + 2 H+ + Diphosphate  (cytosol)
   Genes: ZS_bin_9_GM001175

18. Guanylate kinase  GMPdATP, EC 2.7.4.8
   DATP + GMP <-> DADP + GDP  (cytosol)

19. GMP synthase, EC 6.3.5.2
   ATP + L-Glutamine + H2O + Xanthosine 5'-phosphate -> AMP + L-Glutamate + GMP + 2 H+ + Diphosphate  (cytosol)
   Genes: ZS_bin_9_GM001175

20. Orotidine-5'-phosphate decarboxylase, EC 4.1.1.23
   H+ + Orotidine 5'-phosphate -> CO2 + UMP  (cytosol)
   Genes: ZS_bin_9_GM000280

21. Phosphoribosylaminoimidazolesuccinocarboxamide synthase, EC 6.3.2.6
   5-amino-1-(5-phospho-D-ribosyl)imidazole-4-carboxylate + L-Aspartate + ATP -> (S)-2-[5-Amino-1-(5-phospho-D-ribosyl)imidazole-4-carboxamido]succinate + ADP + H+ + Phosphate  (cytosol)
   Genes: ZS_bin_9_GM001120

22. YUMP synthetase
   Alpha-D-Ribose 5-phosphate + Uracil <-> H2O + Pseudouridine 5 phosphate  (cytosol)
   Genes: ZS_bin_9_GM000438

Genes: ZS_bin_9_GM000872, ZS_bin_9_GM000177, ZS_bin_9_GM001331, ZS_bin_9_GM000503, ZS_bin_9_GM000504, ZS_bin_9_GM000100, ZS_bin_9_GM001828, ZS_bin_9_GM001829, ZS_bin_9_GM001073, ZS_bin_9_GM000769, ZS_bin_9_GM001175, ZS_bin_9_GM000743, ZS_bin_9_GM000280, ZS_bin_9_GM000422, ZS_bin_9_GM001530, ZS_bin_9_GM001120, ZS_bin_9_GM000367, ZS_bin_9_GM000438